One subsystem of SRR9220552.asm1 (Gibbons-Lab/2021_microbiome_course_data), a genome-scale metabolic model of an organism or community that the file does not name: 7 reactions and 6 genes.
The model file names no subsystems; reactions are grouped by the subsystem or pathway that their identifiers have in BiGG, VMH, KEGG or MetaCyc, so a group may be only a fragment of its pathway.

reaction | equation | compartment | EC | gene rule | PMID
ALAS | Glycine + H+ + Succinyl-CoA <=> 5-Amino-4-oxopentanoate + CO2 + CoA | cytosol | - | - | -
CHOLD3 | Choline + NADP+ => Betaine aldehyde + H+ + NADPH | cytosol | - | k141_33_259 or k141_33_359 | -
Glycine-cleavage complex | Glycine + H+ + Lipoylprotein S2X => S Aminomethyldihydrolipoylprotein CH6NS2X + CO2 | cytosol | 1.4.4.2 | k141_14_148 | -
2-Oxobutanoate dehydrogenase, cytosolic | 2-Oxobutanoate + CoA + NAD+ => CO2 + NADH + Propanoyl-CoA | cytosol | - | k141_33_1011 | -
SERDA | L-Serine => 2-aminoprop-2-enoate + H2O + H+ | cytosol | - | k141_33_635 | -
APDH | 2-aminoprop-2-enoate + H2O + H+ => Ammonium + Pyruvate | cytosol | - | - | -
L-serine ammonia-lyase | L-Serine => H+ + Ammonia + Pyruvate | cytosol | 4.3.1.15, 4.3.1.17, 4.3.1.19 | k141_24_4 | -

Genes: k141_33_259, k141_33_359, k141_14_148, k141_33_1011, k141_33_635, k141_24_4

Subsystem: Glycine, serine and threonine metabolism